Atrazine degradation in Pseudanabaena sp. PCC 7367
Subsystem of Path2Models BMID000000142781, a genome-scale metabolic model of Pseudanabaena sp. PCC 7367. It holds 1 reaction and 3 genes.
The model assigns no subsystems; reactions are grouped by the KEGG pathway of their KEGG reaction, so a group may be only a fragment of its pathway. Arrows are two-way because the pipeline did not curate directions.

1. Urea amidohydrolase, EC 3.5.1.5
   2 H(+) + urea + H2O <=> CO(2) + 2 NH4(+)  (intracellular)
   Genes: Pse7367_2965 or Pse7367_2967 or Pse7367_2968